One subsystem of Lactobacillus rhamnosus strain Lrh22 (Tjmoutinho/Lactobacillus), a genome-scale metabolic model of Lacticaseibacillus rhamnosus: 17 reactions and 20 genes.
The model file names no subsystems; reactions are grouped by the subsystem or pathway that their identifiers have in BiGG, VMH, KEGG or MetaCyc, so a group may be only a fragment of its pathway.

reaction | equation | compartment | EC | gene rule | PMID
ATP:D-ribulose 5-phosphotransferase | ATP + D-Ribulose <-> ADP + H+ + D-Ribulose5-phosphate | cytosol | 2.7.1.16, 2.7.1.47 | 47715_._144_._peg_._2768 or 47715_._144_._peg_._1102 | -
D-xylose aldose-ketose-isomerase | Xylose <-> D-Lyxulose | cytosol | 5.3.1.5 | 47715_._144_._peg_._2121 or 47715_._144_._peg_._668 | -
ATP:D-xylulose 5-phosphotransferase | ATP + D-Lyxulose <-> ADP + H+ + D-Xylulose5-phosphate | cytosol | 2.7.1.17 | 47715_._144_._peg_._1035 | -
L-ribulose-5-phosphate 4-epimerase | L-ribulose-5-phosphate <-> D-Xylulose5-phosphate | cytosol | 5.1.3.4 | 47715_._144_._peg_._1198 or 47715_._144_._peg_._2766 | -
UTP:alpha-D-glucose-1-phosphate uridylyltransferase | UTP + Glucose-1-phosphate <-> PPi + UDP-glucose | cytosol | 2.7.7.9 | 47715_._144_._peg_._636 | -
rxn05122 | H2O + Digalacturonate <-> 2 D-Galacturonate | cytosol | 3.2.1.67 | 47715_._144_._peg_._519 | -
D-Galacturonate aldose-ketose-isomerase | D-Galacturonate <-> D-Tagaturonate | cytosol | 5.3.1.12 | 47715_._144_._peg_._234 | -
ATP:L-xylulose 1-phosphotransferase | ATP + L-Lyxulose <-> ADP + H+ + L-Xylulose 1-phosphate | cytosol | 2.7.1.5 | 47715_._144_._peg_._2592 | -
L-xylulose 1-phosphate glycolaldehyde-lyase (glycerone-phosphate-forming) | L-Xylulose 1-phosphate <-> Glycerone-phosphate + Glycolaldehyde | cytosol | 4.1.2.19 | 47715_._144_._peg_._88 | -
D-Mannonate:NAD+ 5-oxidoreductase | NAD + D-Mannonate <-> NADH + H+ + D-Fructuronate | cytosol | 1.1.1.57 | 47715_._144_._peg_._232 | -
D-glucuronate aldose-ketose-isomerase | Glucuronate <-> D-Fructuronate | cytosol | 5.3.1.12 | 47715_._144_._peg_._234 | -
L-Arabitol:NADP+ 1-oxidoreductase | NADP + L-Lyxitol <-> NADPH + H+ + L-Arabinose | cytosol | 1.1.1.21 | 47715_._144_._peg_._40 | -
L-Arabinose aldose-ketose-isomerase | L-Arabinose <-> L-Ribulose | cytosol | 5.3.1.4 | 47715_._144_._peg_._2767 or 47715_._144_._peg_._1134 | -
ATP:L-ribulose 5-phosphotransferase | ATP + L-Ribulose <-> ADP + H+ + L-ribulose-5-phosphate | cytosol | 2.7.1.16 | 47715_._144_._peg_._2768 | -
L-ribulose-5-phosphate 3-epimerase | L-ribulose-5-phosphate <-> L-Xylulose 5-phosphate | cytosol | 5.-.-.-, 5.1.3.1, 5.1.3.22 | 47715_._144_._peg_._1508 or 47715_._144_._peg_._2488 | -
D-mannonate hydro-lyase | D-Mannonate -> H2O + 2-keto-3-deoxygluconate | cytosol | 4.2.1.8 | 47715_._144_._peg_._233 | -
2-Dehydro-3-deoxy-D-gluconate:NAD+ 5-oxidoreductase | NAD + 2-keto-3-deoxygluconate <-> NADH + H+ + 2,5-Diketo-3-deoxy-D-gluconate | cytosol | 1.1.1.125, 1.1.1.127 | 47715_._144_._peg_._2782 or 47715_._144_._peg_._2782 | -

Genes: 47715_._144_._peg_._1035, 47715_._144_._peg_._1198, 47715_._144_._peg_._2766, 47715_._144_._peg_._2768, 47715_._144_._peg_._1102, 47715_._144_._peg_._2767, 47715_._144_._peg_._1134, 47715_._144_._peg_._2121, 47715_._144_._peg_._668, 47715_._144_._peg_._636, 47715_._144_._peg_._519, 47715_._144_._peg_._2782, 47715_._144_._peg_._234, 47715_._144_._peg_._2592, 47715_._144_._peg_._1508, 47715_._144_._peg_._2488, 47715_._144_._peg_._232, 47715_._144_._peg_._40, 47715_._144_._peg_._233, 47715_._144_._peg_._88

Subsystem: Pentose and glucuronate interconversions